1260223.3 (emmamglass/PATHGENN): Phenylalanine, tyrosine and tryptophan biosynthesis
Organism: Chlamydia trachomatis IU888
13 reactions and 12 genes.
The model file names no subsystems; reactions are grouped by the subsystem or pathway that their identifiers have in BiGG, VMH, KEGG or MetaCyc, so a group may be only a fragment of its pathway.
Gene identifiers with a prefix, such as ctr:CT_170, appear to be sequence matches in KEGG and can belong to other species.

- Indoleglycerol phosphate <=> Glyceraldehyde3-phosphate + indol in the cytosol. (1S,2R)-1-C-(Indol-3-Yl)Glycerol 3-Phosphate D-Glyceraldehyde-3-Phosphate-Lyase (EC 4.1.2.8, 4.2.1.20), encoded by ctr:CT_170 or ctrd:SOTOND1_00174.
- L-Serine + indol => H2O + L-Tryptophan in the cytosol. L-Serine hydro-lyase (adding indoleglycerol-phosphate) (EC 4.2.1.122, 4.2.1.20), encoded by ctr:CT_170 or ctrd:SOTOND1_00174.
- Anthranilate + PRPP => N-5-phosphoribosyl-anthranilate + PPi + H+ in the cytosol. ANPRT (EC 2.4.2.18), encoded by daa:AKL17_1428.
- N-5-phosphoribosyl-anthranilate <=> 1-(2-carboxyphenylamino)-1-deoxyribulose 5-phosphate in the cytosol. Pra Isomerase (EC 5.3.1.24), encoded by cca:CCA_00565.
- Shikimate + ATP <=> 3-phosphoshikimate + ADP + H+ in the cytosol. ATP:shikimate 3-phosphotransferase (EC 2.7.1.71), encoded by ctrp:L11322_00381.
- Phosphoenolpyruvate + 3-phosphoshikimate => 5-O--1-Carboxyvinyl-3-phosphoshikimate + Phosphate in the cytosol. 3-Phosphoshikimate 1-Carboxyvinyltransferase (EC 2.5.1.19), encoded by ctg:E11023_01915.
- 5-O--1-Carboxyvinyl-3-phosphoshikimate => Chorismate + Phosphate in the cytosol. Chorismate Synthase (EC 4.2.3.5), encoded by ctg:E11023_01925.
- NADP + Shikimate <=> NADPH + H+ + 3-Dehydroshikimate in the cytosol. Shikimate 5-Dehydrogenase (EC 1.1.1.25, 1.1.1.282), encoded by ctg:E11023_01935 or ptp:RCA23_c30470.
- 5-Dehydroquinate <=> 3-Dehydroshikimate + H2O in the cytosol. 3-DEHYDROQUINATE-DEHYDRATASE-RXN (EC 4.2.1.10), encoded by ctg:E11023_01935.
- H2O + Phosphoenolpyruvate + D-Erythrose4-phosphate => Phosphate + DAHP in the cytosol. Dahpsyn-Rxn.N (EC 2.5.1.54, 4.1.2.15), encoded by ctr:CT_382.
- DAHP => 5-Dehydroquinate + Phosphate in the cytosol. 3-Dehydroquinate-Synthase-Rxn.D (EC 4.2.3.4), encoded by ctg:E11023_01930.
- Pretyrosine + H+ => H2O + CO2 + L-Phenylalanine in the cytosol. L-Arogenate hydro-lyase (decarboxylating) (EC 4.2.1.51, 4.2.1.91), encoded by kgy:EHF36_17235.
- Prephenate + H+ => H2O + CO2 + Phenylpyruvate in the cytosol. Prephenate Dehydratase (EC 4.2.1.51, 4.2.1.91), encoded by kgy:EHF36_17235.

Genes: ctr:CT_170, ctrd:SOTOND1_00174, daa:AKL17_1428, ctrp:L11322_00381, ctg:E11023_01915, ctg:E11023_01930, cca:CCA_00565, ctg:E11023_01935, ptp:RCA23_c30470, ctg:E11023_01925, ctr:CT_382, kgy:EHF36_17235